One subsystem of Sco4, a genome-scale metabolic model of Streptomyces coelicolor A3(2): 2 reactions.

reaction | equation | compartment | EC | gene rule | PMID
RXN-12753 | H2O + NADH → (S)-NADHX | cytoplasm | - | - | -
RXN-12754 | H2O + NADH → (R)-NADHX | cytoplasm | - | - | -

Subsystem: NADH repair